Thiamine metabolism in Staphylococcus aureus subsp aureus 55 2053
Subsystem of AGORA2 Staphylococcus aureus subsp aureus 55 2053, a genome-scale metabolic model of Staphylococcus aureus subsp aureus 55 2053, version 2.01. It holds 9 reactions and 9 genes.

reaction | equation | compartment | EC | gene rule | PMID
THII: tRNA uracil 4-sulfurtransferase | Adenylyl-[ThiS protein] + S-sulfanylcysteine-[IscS protein] + NADPH ⇌ AMP + HS-[IscS protein] + NADP+ + Thiocarboxy-[ThiS protein] | cytosol | - | 585143.3.2246_21.peg | -
THZPSN: thiazole phosphate synthesis | ATP + L-cysteine + 1-deoxy-D-xylulose 5-phosphate + L-tyrosine → 4-Hydroxy-benzyl alcohol + 4-Methyl-5-(2-phosphoethyl)-thiazole + L-alanine + AMP + CO2 + H2O + H+ + Diphosphate | cytosol | - | unknown genes and SAAG_RS07965 and unknown genes | -
TMPPP: thiamine-phosphate diphosphorylase | 2-Methyl-4-amino-5-hydroxymethylpyrimidine diphosphate + 4-Methyl-5-(2-phosphoethyl)-thiazole + H+ → Diphosphate + Thiamin monophosphate | cytosol | 2.5.1.3 | SAAG_RS10585 | -
TMPPP_1: Thiamine-phosphate diphosphorylase | 2-Methyl-4-amino-5-hydroxymethylpyrimidine diphosphate + 4-Methyl-5-[2-(phosphonooxy)ethyl]-1,3-thiazole-2-carboxylate + 2 H+ ⇌ CO2 + Diphosphate + Thiamin monophosphate | cytosol | - | 585143.3.2641_5.peg | -
TMDPK: Thiamin Pyrophosphokinase (Ec 2.7.6.2) | ATP + Thiamin → AMP + H+ + Thiamine diphosphate | cytosol | 2.7.6.2 | SAAG_RS05470 | -
TMN: thiaminase | H2O + Thiamin → 4-Amino-5-hydroxymethyl-2-methylpyrimidine + 4-Methyl-5-(2-hydroxyethyl)-thiazole + H+ | cytosol | 3.5.99.2 | SAAG_RS10600 | -
HMPK1: hydroxymethylpyrimidine kinase (ATP) | 4-Amino-5-hydroxymethyl-2-methylpyrimidine + ATP → 4-Amino-2-methyl-5-phosphomethylpyrimidine + ADP + H+ | cytosol | 2.7.1.49 | SAAG_RS10595 | -
PMPK: phosphomethylpyrimidine kinase | 4-Amino-2-methyl-5-phosphomethylpyrimidine + ATP → 2-Methyl-4-amino-5-hydroxymethylpyrimidine diphosphate + ADP | cytosol | 2.7.4.7 | 585143.3.2643_18.peg | -
HETZK: hydroxyethylthiazole kinase | 4-Methyl-5-(2-hydroxyethyl)-thiazole + ATP → 4-Methyl-5-(2-phosphoethyl)-thiazole + ADP + H+ | cytosol | 2.7.1.50 | SAAG_RS10590 | -